One subsystem of ML_bin_13_pep (JianfengLiu1/Biohydrogen_GEMs_iMeta), a genome-scale metabolic model of an organism or community that the file does not name: 9 reactions and 4 genes.
The model file names no subsystems; reactions are grouped by the subsystem or pathway that their identifiers have in BiGG, VMH, KEGG or MetaCyc, so a group may be only a fragment of its pathway.

1. Folate reductase, EC 1.5.1.3
   Folate + NADPH + H+ => 7,8-Dihydrofolate + NADP+  (cytosol)

2. Formate-tetrahydrofolate ligase, EC 6.3.4.3
   ATP + Formate + 5,6,7,8-Tetrahydrofolate => 10-Formyltetrahydrofolate + ADP + Phosphate  (cytosol)
   Genes: ML_bin_13_GM001987

3. Methenyltetrahydrofolate cyclohydrolase, EC 1.5.1.15, 3.5.4.9
   H2O + 5,10-Methenyltetrahydrofolate <=> 10-Formyltetrahydrofolate + H+  (cytosol)
   Genes: ML_bin_13_GM001987

4. Glycine Cleavage System, EC 1.4.4.2, 1.8.1.4, 2.1.2.10
   Glycine + NAD+ + 5,6,7,8-Tetrahydrofolate => CO2 + 5,10-Methylenetetrahydrofolate + NADH + Ammonium  (cytosol)
   Genes: ML_bin_13_GM000950

5. Methylenetetrahydrofolate dehydrogenase (NADP), EC 1.5.1.5
   5,10-Methylenetetrahydrofolate + NADP+ <=> 5,10-Methenyltetrahydrofolate + NADPH  (cytosol)
   Genes: ML_bin_13_GM001987

6. Tetrahydrofolate aminomethyltransferase, EC 2.1.2.10
   H2O + 5,10-Methenyltetrahydrofolate => 5-Formyltetrahydrofolate + H+  (cytosol)
   Genes: ML_bin_13_GM001992

7. Aminomethyltransferase, EC 2.1.2.10
   5-Formyltetrahydrofolate + H+ => H2O + 5,10-Methenyltetrahydrofolate  (cytosol)

8. 5,10-methylenetetrahydrofolate reductase (NADH), EC 1.5.1.20
   2 H+ + 5,10-Methylenetetrahydrofolate + NADH => 5-Methyltetrahydrofolate + NAD+  (cytosol)
   Genes: ML_bin_13_GM001982

9. 5 10 methylenetetrahydrofolatereductase  NADPH, EC 1.5.1.20
   2 H+ + 5,10-Methylenetetrahydrofolate + NADPH => 5-Methyltetrahydrofolate + NADP+  (cytosol)
   Genes: ML_bin_13_GM001982

Genes: ML_bin_13_GM001987, ML_bin_13_GM000950, ML_bin_13_GM001982, ML_bin_13_GM001992

Subsystem: Folate Metabolism